KBase model GCF_001421015.1: Cofactor and Prosthetic Group Biosynthesis
Organism: Paenibacillus bovis
4 reactions and 6 genes.
The model file names no subsystems; reactions are grouped by the subsystem or pathway that their identifiers have in BiGG, VMH, KEGG or MetaCyc, so a group may be only a fragment of its pathway.

reaction | equation | compartment | EC | gene rule | PMID
rxn08180_c0: Biotin synthase | S-Adenosyl-L-methionine + S + Dethiobiotin -> L-Methionine + H+ + BIOT + 5'-Deoxyadenosine | cytosol | 2.8.1.6 | AR543_RS07725 | -
rxn05293_c0: 2C-methyl-D-erythritol 2,4 cyclodiphosphate dehydratase | NADH + H+ + 2-C-methyl-D-erythritol2-4-cyclodiphosphate -> H2O + NAD + 1-Hydroxy-2-methyl-2-butenyl 4-diphosphate | cytosol | - | AR543_RS20030 | -
rxn09310_c0: thiazole phosphate synthesis | ATP + L-Tyrosine + L-Cysteine + 1-deoxy-D-xylulose5-phosphate -> H2O + CO2 + PPi + AMP + L-Alanine + 2 H+ + 4-Methyl-5--2-phosphoethyl-thiazole + 4-Hydroxy-benzylalcohol | cytosol | - | AR543_RS15175 and AR543_RS02805 and AR543_RS17985 and AR543_RS19625 | -
rxn10094_c0: S-adenosylmethione:2-demethylmenaquinone methyltransferase | S-Adenosyl-L-methionine + 2-Demethylmenaquinone 8 -> S-Adenosyl-homocysteine + H+ + Menaquinone 8 | cytosol | - | - | -

Genes: AR543_RS07725, AR543_RS20030, AR543_RS15175, AR543_RS02805, AR543_RS17985, AR543_RS19625